Cardiolipin Biosynthesis CL(18:1(9Z)/18:1(9Z)/20:4(5Z,8Z,11Z,14Z)/22:5(7Z,10Z,13Z,16Z,19Z)) (SMP0094535, PW095556)

Organism: Rattus norvegicus
Category: Metabolic

Summary:
Cardiolipin (CL) is an important component of the inner mitochondrial membrane where it constitutes about 20% of the total lipid composition. It is essential for the optimal function of numerous enzymes that are involved in mitochondrial energy metabolism (Wikipedia). Cardiolipin biosynthesis occurs mainly in the mitochondria, but there also exists an alternative synthesis route for CDP-diacylglycerol that takes place in the endoplasmic reticulum. This second route may supplement this pathway. All membrane-localized enzymes are coloured dark green in the image. First, dihydroxyacetone phosphate (or glycerone phosphate) from glycolysis is used by the cytosolic enzyme glycerol-3-phosphate dehydrogenase [NAD(+)] to synthesize sn-glycerol 3-phosphate. Second, the mitochondrial outer membrane enzyme glycerol-3-phosphate acyltransferase esterifies an acyl-group to the sn-1 position of sn-glycerol 3-phosphate to form 1-acyl-sn-glycerol 3-phosphate (lysophosphatidic acid or LPA). Third, the enzyme 1-acyl-sn-glycerol-3-phosphate acyltransferase converts LPA into phosphatidic acid (PA or 1,2-diacyl-sn-glycerol 3-phosphate) by esterifying an acyl-group to the sn-2 position of the glycerol backbone. PA is then transferred to the inner mitochondrial membrane to continue cardiolipin synthesis. Fourth, magnesium-dependent phosphatidate cytidylyltransferase catalyzes the conversion of PA into CDP-diacylglycerol. Fifth, CDP-diacylglycerol--glycerol-3-phosphate 3-phosphatidyltransferase synthesizes phosphatidylglycerophosphate (PGP). Sixth, phosphatidylglycerophosphatase and protein-tyrosine phosphatase dephosphorylates PGP to form phosphatidylglycerol (PG). Last, cardiolipin synthase catalyzes the synthesis of cardiolipin by transferring a phosphatidyl group from a second CDP-diacylglycerol to PG. It requires a divalent metal cation cofactor.

Proteins:
Phosphatidate cytidylyltransferase (Cds2, G3V8W2); Phosphatidylglycerophosphatase and protein-tyrosine phosphatase 1 (Ptpmt1, G3V7B6); CDP-diacylglycerol--glycerol-3-phosphate 3-phosphatidyltransferase (Pgs1, D4A5W8); Cardiolipin synthase (CMP-forming) (Crls1, Q5U2V5); Glycerol-3-phosphate dehydrogenase [NAD(+)] (Gpd1l, D3ZAP9); Glycerol-3-phosphate acyltransferase 2, mitochondrial (Gpat2, D3ZI76); 1-acylglycerol-3-phosphate O-acyltransferase 1

Metabolites:
CDP-DG(18:1(9Z)/18:1(9Z)); CDP-DG(20:4(5Z,8Z,11Z,14Z)/22:5(7Z,10Z,13Z,16Z,19Z)); CL(18:1(9Z)/18:1(9Z)/20:4(5Z,8Z,11Z,14Z)/22:5(7Z,10Z,13Z,16Z,19Z)); Coenzyme A; Cytidine monophosphate; Cytidine triphosphate; Dihydroxyacetone phosphate; Glycerol 3-phosphate; Hydrogen Ion; LPA(18:1(9Z)/0:0); NAD; NADH; Oleoyl-CoA; PA(18:1(9Z)/18:1(9Z)); PG(18:1(9Z)/18:1(9Z)); PGP(18:1(9Z)/18:1(9Z)); Phosphate; Pyrophosphate; Water

Steps:
1. NADH + Dihydroxyacetone phosphate + Hydrogen Ion => NAD + Glycerol 3-phosphate; catalyst: Glycerol-3-phosphate dehydrogenase [NAD(+)], cytoplasmic (Gpd1l)
2. Oleoyl-CoA + Glycerol 3-phosphate => Coenzyme A + LPA(18:1(9Z)/0:0); catalyst: Glycerol-3-phosphate acyltransferase 2, mitochondrial (Gpat2)
3. LPA(18:1(9Z)/0:0) + Oleoyl-CoA => Coenzyme A + PA(18:1(9Z)/18:1(9Z)); catalyst: 1-acylglycerol-3-phosphate O-acyltransferase 1
4. Transport: PA(18:1(9Z)/18:1(9Z)) [Mitochondrial Outer Membrane] => PA(18:1(9Z)/18:1(9Z)) [Mitochondrial Inner Membrane]
5. Cytidine triphosphate + PA(18:1(9Z)/18:1(9Z)) => CDP-DG(18:1(9Z)/18:1(9Z)) + Pyrophosphate; catalyst: Phosphatidate cytidylyltransferase (Cds2); EC 2.7.7.41
6. CDP-DG(18:1(9Z)/18:1(9Z)) + Glycerol 3-phosphate => Cytidine monophosphate + PGP(18:1(9Z)/18:1(9Z)); catalyst: CDP-diacylglycerol--glycerol-3-phosphate 3-phosphatidyltransferase (Pgs1); EC 2.7.8.5
7. Water + PGP(18:1(9Z)/18:1(9Z)) => PG(18:1(9Z)/18:1(9Z)) + Phosphate; catalyst: Phosphatidylglycerophosphatase and protein-tyrosine phosphatase 1 (Ptpmt1)
8. CDP-DG(20:4(5Z,8Z,11Z,14Z)/22:5(7Z,10Z,13Z,16Z,19Z)) + PG(18:1(9Z)/18:1(9Z)) => Cytidine monophosphate + CL(18:1(9Z)/18:1(9Z)/20:4(5Z,8Z,11Z,14Z)/22:5(7Z,10Z,13Z,16Z,19Z)); catalyst: Cardiolipin synthase (CMP-forming) (Crls1)

Linked pathways:
Glycolysis via Dihydroxyacetone phosphate